# Cardiolipin Biosynthesis CL(22:6(4Z,7Z,10Z,13Z,16Z,19Z)/18:0/20:3(11Z,14Z,17Z)/18:1(9Z)) (SMP0239347)

Organism: Homo sapiens
Category: Metabolite Pathway / Metabolic

## Summary
Cardiolipin (CL) is an important component of the inner mitochondrial membrane where it constitutes about 20% of the total lipid composition. It is essential for the optimal function of numerous enzymes that are involved in mitochondrial energy metabolism (Wikipedia). Cardiolipin biosynthesis occurs mainly in the mitochondria, but there also exists an alternative synthesis route for CDP-diacylglycerol that takes place in the endoplasmic reticulum. This second route may supplement this pathway. All membrane-localized enzymes are coloured dark green in the image. First, dihydroxyacetone phosphate (or glycerone phosphate) from glycolysis is used by the cytosolic enzyme glycerol-3-phosphate dehydrogenase [NAD(+)] to synthesize sn-glycerol 3-phosphate. Second, the mitochondrial outer membrane enzyme glycerol-3-phosphate acyltransferase esterifies an acyl-group to the sn-1 position of sn-glycerol 3-phosphate to form 1-acyl-sn-glycerol 3-phosphate (lysophosphatidic acid or LPA). Third, the enzyme 1-acyl-sn-glycerol-3-phosphate acyltransferase converts LPA into phosphatidic acid (PA or 1,2-diacyl-sn-glycerol 3-phosphate) by esterifying an acyl-group to the sn-2 position of the glycerol backbone. PA is then transferred to the inner mitochondrial membrane to continue cardiolipin synthesis. Fourth, magnesium-dependent phosphatidate cytidylyltransferase catalyzes the conversion of PA into CDP-diacylglycerol. Fifth, CDP-diacylglycerol--glycerol-3-phosphate 3-phosphatidyltransferase synthesizes phosphatidylglycerophosphate (PGP). Sixth, phosphatidylglycerophosphatase and protein-tyrosine phosphatase dephosphorylates PGP to form phosphatidylglycerol (PG). Last, cardiolipin synthase catalyzes the synthesis of cardiolipin by transferring a phosphatidyl group from a second CDP-diacylglycerol to PG. It requires a divalent metal cation cofactor.

## Reactions among these elements
1. Dihydroxyacetone phosphate + NADH => Glycerol 3-phosphate + NAD; catalyst: Glycerol-3-phosphate dehydrogenase [NAD(+)], cytoplasmic (GPD1)
2. Docosahexaenoyl-CoA + Glycerol 3-phosphate => Coenzyme A + LysoPA(22:6(4Z,7Z,10Z,13Z,16Z,19Z)/0:0); catalyst: Glycerol-3-phosphate acyltransferase (GPAM)
3. LysoPA(22:6(4Z,7Z,10Z,13Z,16Z,19Z)/0:0) + Stearoyl-CoA => PA(22:6(4Z,7Z,10Z,13Z,16Z,19Z)/18:0) + Coenzyme A; catalyst: 1-Acyl-sn-glycerol-3-phosphate acyltransferase epsilon (AGPAT5)
4. Cytidine triphosphate + PA(22:6(4Z,7Z,10Z,13Z,16Z,19Z)/18:0) => Pyrophosphate + CDP-DG(22:6(4Z,7Z,10Z,13Z,16Z,19Z)/18:0); catalyst: Phosphatidate cytidylyltransferase 2 (CDS2)
5. CDP-DG(22:6(4Z,7Z,10Z,13Z,16Z,19Z)/18:0) + Glycerol 3-phosphate => PGP(22:6(4Z,7Z,10Z,13Z,16Z,19Z)/18:0) + Cytidine monophosphate; catalyst: CDP-diacylglycerol--glycerol-3-phosphate 3-phosphatidyltransferase, mitochondrial (PGS1)

## Proteins
Glycerol-3-phosphate dehydrogenase [NAD(+)], cytoplasmic (GPD1, P21695); 1-Acyl-sn-glycerol-3-phosphate acyltransferase epsilon (AGPAT5, Q9NUQ2); Phosphatidate cytidylyltransferase 2 (CDS2, O95674); CDP-diacylglycerol--glycerol-3-phosphate 3-phosphatidyltransferase, mitochondrial (PGS1, Q32NB8); Phosphatidylglycerophosphatase and protein-tyrosine phosphatase 1 (PTPMT1, Q8WUK0); Cardiolipin synthase (CRLS1, Q9UJA2); Glycerol-3-phosphate acyltransferase

## Genes in the diagram
GPAM

## Metabolites
CDP-DG(22:6(4Z,7Z,10Z,13Z,16Z,19Z)/18:0); Coenzyme A; Cytidine monophosphate; Cytidine triphosphate; Dihydroxyacetone phosphate; Docosahexaenoyl-CoA; Glycerol 3-phosphate; Hydrogen Ion; LysoPA(22:6(4Z,7Z,10Z,13Z,16Z,19Z)/0:0); NAD; NADH; PA(22:6(4Z,7Z,10Z,13Z,16Z,19Z)/18:0); PG(16:0/16:0); PGP(22:6(4Z,7Z,10Z,13Z,16Z,19Z)/18:0); Phosphate; Pyrophosphate; Stearoyl-CoA; Water

## References
PMID 16678169, PMID 21173190, PMID 22409430, PMID 16460752, PMID 24549054, PMID 7772607, PMID 14702039, PMID 17974005